Polycyclic aromatic hydrocarbon degradation in Escherichia coli 83972
Subsystem of Escherichia_16 (cgj-tang/MAMBO_MCMC_run), a genome-scale metabolic model of Escherichia coli 83972. It holds 3 reactions and 2 genes.
The model file names no subsystems; reactions are grouped by the subsystem or pathway that their identifiers have in BiGG, VMH, KEGG or MetaCyc, so a group may be only a fragment of its pathway.

reaction | equation | compartment | EC | gene rule | PMID
rxn03921 | H2O + NAD + 1-Hydroxy-2-naphthaldehyde <-> NADH + 2 H+ + 1-Hydroxy-2-naphthoate | cytosol_0 | 1.2.1.- | fig|525281.3.peg.2873 | -
benzene 1 4 dicarboxylate NADH oxygen oxidoreductase 1 2 hydroxylating | NADH + O2 + H+ + Terephthalate <-> NAD + Terephthalate-1,2-cis-dihydrodiol | cytosol_0 | 1.14.12.15 | fig|525281.3.peg.4326 | -
2 formylbenzoate NAD oxidoreductase | H2O + NAD + o-Formylbenzoic acid <-> NADH + 2 H+ + Phthalate | cytosol_0 | 1.2.1.78 | fig|525281.3.peg.2873 | -

Genes: fig|525281.3.peg.2873, fig|525281.3.peg.4326